One subsystem of BF_RA_Cellulose (itsamit/BovineGut), a genome-scale metabolic model of an organism or community that the file does not name: 7 reactions and 3 genes.
The model file names no subsystems; reactions are grouped by the subsystem or pathway that their identifiers have in BiGG, VMH, KEGG or MetaCyc, so a group may be only a fragment of its pathway.

- Geranial + H2O + NAD <=> Geranic acid + NADH + 2 H+ in the c0ra. rxn07875 (EC 1.2.1.-, 1.2.1.86), encoded by fig|6666666.1104744.peg.2404.
- (R)-(+)-Citronellal + H2O + NAD <=> Citronellate + NADH + 2 H+ in the c0ra. rxn07876 (EC 1.2.1.-), encoded by fig|6666666.1104744.peg.2404.
- (S)-(-)-Citronellal + H2O + NAD <=> NADH + 2 H+ + Citronellate in the c0ra. rxn07885 (EC 1.2.1.-), encoded by fig|6666666.1104744.peg.2404.
- 3-Hydroxy-5-methylhex-4-enoyl-CoA + NAD <=> 5-Methyl-3-oxo-4-hexenoyl-CoA + NADH + H+ in the c0ra. 3-hydroxy-5-methylhex-4-enoyl-CoA:NAD+ oxidoreductase (EC 1.1.1.35), encoded by fig|6666666.1104744.peg.2092.
- Geranial + H2O + NAD <=> Geranic acid + NADH + 2 H+ in the c0bf. rxn07875 (EC 1.2.1.-, 1.2.1.86), encoded by fig|6666666.1032887.peg.18.
- (R)-(+)-Citronellal + H2O + NAD <=> Citronellate + NADH + 2 H+ in the c0bf. rxn07876 (EC 1.2.1.-), encoded by fig|6666666.1032887.peg.18.
- (S)-(-)-Citronellal + H2O + NAD <=> NADH + 2 H+ + Citronellate in the c0bf. rxn07885 (EC 1.2.1.-), encoded by fig|6666666.1032887.peg.18.

Genes: fig|6666666.1104744.peg.2404, fig|6666666.1104744.peg.2092, fig|6666666.1032887.peg.18

Subsystem: Geraniol degradation